Cardiolipin Biosynthesis CL(22:6(4Z,7Z,10Z,13Z,16Z,19Z)/18:2(9Z,12Z)/18:1(11Z)/16:1(9Z)) (SMP0080393, PW081409)

Organism: Bos taurus
Category: Metabolic

Description:
Cardiolipin (CL) is an important component of the inner mitochondrial membrane where it constitutes about 20% of the total lipid composition. It is essential for the optimal function of numerous enzymes that are involved in mitochondrial energy metabolism. (Wikipedia) Cardiolipin biosynthesis occurs mainly in the mitochondria, but there also exists an alternative synthesis route for CDP-diacylglycerol that takes place in the endoplasmic reticulum. This second route may supplement this pathway. All membrane-localized enzymes are coloured dark green in the image. First, dihydroxyacetone phosphate (or glycerone phosphate) from glycolysis is used by the cytosolic enzyme glycerol-3-phosphate dehydrogenase [NAD(+)] to synthesize sn-glycerol 3-phosphate. Second, the mitochondrial outer membrane enzyme glycerol-3-phosphate acyltransferase esterifies an acyl-group to the sn-1 position of sn-glycerol 3-phosphate to form 1-acyl-sn-glycerol 3-phosphate (lysophosphatidic acid or LPA). Third, the enzyme 1-acyl-sn-glycerol-3-phosphate acyltransferase converts LPA into phosphatidic acid (PA or 1,2-diacyl-sn-glycerol 3-phosphate) by esterifying an acyl-group to the sn-2 position of the glycerol backbone. PA is then transferred to the inner mitochondrial membrane to continue cardiolipin synthesis. Fourth, magnesium-dependent phosphatidate cytidylyltransferase catalyzes the conversion of PA into CDP-diacylglycerol. Fifth, CDP-diacylglycerol--glycerol-3-phosphate 3-phosphatidyltransferase synthesizes phosphatidylglycerophosphate (PGP). Sixth, phosphatidylglycerophosphatase and protein-tyrosine phosphatase dephosphorylates PGP to form phosphatidylglycerol (PG). Last, cardiolipin synthase catalyzes the synthesis of cardiolipin by transferring a phosphatidyl group from a second CDP-diacylglycerol to PG. It requires a divalent metal cation cofactor.

Proteins:
Glycerol-3-phosphate dehydrogenase [NAD(+)], cytoplasmic (GPD1, Q5EA88); Phosphatidate cytidylyltransferase 2 (CDS2, A0JNC1); Dihydroxyacetone phosphate acyltransferase (GNPAT, A4IF87); CDP-diacylglycerol--glycerol-3-phosphate 3-phosphatidyltransferase, mitochondrial (PGS1, Q2KJ28); CRLS1 protein (CRLS1, A5PJS7); Protein tyrosine phosphatase, mitochondrial 1 (PTPMT1, Q2NKZ7); 1-acyl-sn-glycerol-3-phosphate acyltransferase delta (AGPAT4, Q5E9R2)

Metabolites:
CDP-DG(18:1(11Z)/16:1(9Z)); CDP-DG(22:6(4Z,7Z,10Z,13Z,16Z,19Z)/18:2(9Z,12Z)); CL(22:6(4Z,7Z,10Z,13Z,16Z,19Z)/18:2(9Z,12Z)/18:1(11Z)/16:1(9Z)); Coenzyme A; Cytidine monophosphate; Cytidine triphosphate; Dihydroxyacetone phosphate; Docosahexaenoyl-CoA; Glycerol 3-phosphate; Hydrogen Ion; LPA(22:6(4Z,7Z,10Z,13Z,16Z,19Z)/0:0); Linoleoyl-CoA; NAD; NADH; PA(22:6(4Z,7Z,10Z,13Z,16Z,19Z)/18:2(9Z,12Z)); PG(22:6(4Z,7Z,10Z,13Z,16Z,19Z)/18:2(9Z,12Z)); PGP(22:6(4Z,7Z,10Z,13Z,16Z,19Z)/18:2(9Z,12Z)); Phosphate; Pyrophosphate; Water

Steps:
1. NADH + Dihydroxyacetone phosphate + Hydrogen Ion => NAD + Glycerol 3-phosphate; enzyme: Glycerol-3-phosphate dehydrogenase [NAD(+)], cytoplasmic (GPD1)
2. Docosahexaenoyl-CoA + Glycerol 3-phosphate => Coenzyme A + LPA(22:6(4Z,7Z,10Z,13Z,16Z,19Z)/0:0); enzyme: Dihydroxyacetone phosphate acyltransferase (GNPAT)
3. Linoleoyl-CoA + LPA(22:6(4Z,7Z,10Z,13Z,16Z,19Z)/0:0) => Coenzyme A + PA(22:6(4Z,7Z,10Z,13Z,16Z,19Z)/18:2(9Z,12Z)); enzyme: 1-acyl-sn-glycerol-3-phosphate acyltransferase delta (AGPAT4)
4. Transport: PA(22:6(4Z,7Z,10Z,13Z,16Z,19Z)/18:2(9Z,12Z)) [Mitochondrial Outer Membrane] => PA(22:6(4Z,7Z,10Z,13Z,16Z,19Z)/18:2(9Z,12Z)) [Mitochondrial Inner Membrane]
5. Cytidine triphosphate + PA(22:6(4Z,7Z,10Z,13Z,16Z,19Z)/18:2(9Z,12Z)) => CDP-DG(22:6(4Z,7Z,10Z,13Z,16Z,19Z)/18:2(9Z,12Z)) + Pyrophosphate; enzyme: Phosphatidate cytidylyltransferase 2 (CDS2); EC 2.7.7.41
6. CDP-DG(22:6(4Z,7Z,10Z,13Z,16Z,19Z)/18:2(9Z,12Z)) + Glycerol 3-phosphate => Cytidine monophosphate + PGP(22:6(4Z,7Z,10Z,13Z,16Z,19Z)/18:2(9Z,12Z)); enzyme: CDP-diacylglycerol--glycerol-3-phosphate 3-phosphatidyltransferase, mitochondrial (PGS1); EC 2.7.8.5
7. Water + PGP(22:6(4Z,7Z,10Z,13Z,16Z,19Z)/18:2(9Z,12Z)) => Phosphate + PG(22:6(4Z,7Z,10Z,13Z,16Z,19Z)/18:2(9Z,12Z)); enzyme: Protein tyrosine phosphatase, mitochondrial 1 (PTPMT1)
8. CDP-DG(18:1(11Z)/16:1(9Z)) + PG(22:6(4Z,7Z,10Z,13Z,16Z,19Z)/18:2(9Z,12Z)) => Cytidine monophosphate + CL(22:6(4Z,7Z,10Z,13Z,16Z,19Z)/18:2(9Z,12Z)/18:1(11Z)/16:1(9Z)); enzyme: CRLS1 protein (CRLS1)

Linked pathways:
Glycolysis via Dihydroxyacetone phosphate